# Metabolic pathways - Promicromonospora sp. Populi (part 4 of 4)
KEGG pathway prou01100
Organism: Promicromonospora sp. Populi (Prokaryotes > Bacteria > Actinomycetota > Promicromonospora)
The steps and any description are KEGG's general ones. This genome's genes are matched to them by orthology.
Only part of this genome's gene assignments is listed here.

Further reactions
* 2-Oxobutanoate <=> Propanoyl-CoA. 2-Oxobutanoate + CoA <=> Propanoyl-CoA + Formate (R06987, EC 2.3.1.54). Catalysed by formate C-acetyltransferase: pflB.
* 2-Oxobutanoate <=> 2-(alpha-Hydroxypropyl)thiamine diphosphate. 2-Oxobutanoate + Thiamin diphosphate <=> 2-(alpha-Hydroxypropyl)thiamine diphosphate + CO2 (R10996, EC 1.2.4.4). Catalysed by 2-oxoisovalerate dehydrogenase E1 component subunit alpha: pdhA.
* 2-(alpha-Hydroxypropyl)thiamine diphosphate <=> Enzyme N6-(S-propyldihydrolipoyl)lysine. 2-(alpha-Hydroxypropyl)thiamine diphosphate + Enzyme N6-(lipoyl)lysine <=> Enzyme N6-(S-propyldihydrolipoyl)lysine + Thiamin diphosphate (R10997, EC 1.2.4.4). Catalysed by 2-oxoisovalerate dehydrogenase E1 component subunit alpha: pdhA.
* (S)-3-Methyl-2-oxopentanoic acid <=> [Dihydrolipoyllysine-residue (2-methylpropanoyl)transferase] S-(2-methylbutanoyl)dihydrolipoyllysine. (S)-3-Methyl-2-oxopentanoic acid + Enzyme N6-(lipoyl)lysine <=> [Dihydrolipoyllysine-residue (2-methylpropanoyl)transferase] S-(2-methylbutanoyl)dihydrolipoyllysine + CO2 (R04225, EC 1.2.4.4). Catalysed by 2-oxoisovalerate dehydrogenase E1 component subunit alpha: pdhA.
* alpha-D-Glucose <=> D-Fructose (R00878, EC 5.3.1.5). Catalysed by xylose isomerase: xylA (AB1046_13895).
* alpha-D-Glucose <=> beta-D-Glucose (R01602, EC 5.1.3.3). Catalysed by aldose 1-epimerase: AB1046_21770.
* alpha-D-Glucose 6-phosphate <=> alpha-D-Glucose. Protein N(pi)-phospho-L-histidine + D-Glucose <=> Protein histidine + alpha-D-Glucose 6-phosphate (R02738, EC 2.7.1.199). Catalysed by sugar PTS system EIIA component: AB1046_15550.
* CMP <=> Cytidine. CMP + H2O <=> Cytidine + Orthophosphate (R00511, EC 3.1.3.5). Catalysed by 5'-nucleotidase: AB1046_17735.
* CDP <=> CMP. ATP + CMP <=> ADP + CDP (R00512, EC 2.7.4.25). Catalysed by CMP/dCMP kinase: cmk (AB1046_05815).
* dCTP <=> dUTP. dCTP + H2O <=> dUTP + Ammonia (R02325, EC 3.5.4.13). Catalysed by dCTP deaminase: dcd (AB1046_15485).
* dUDP <=> dUMP. ATP + dUMP <=> ADP + dUDP (R02098, EC 2.7.4.9). Catalysed by dTMP kinase: tmk.
* Cadaverine <=> 5-Aminopentanal. Cadaverine + H2O + Oxygen <=> 5-Aminopentanal + Ammonia + Hydrogen peroxide (R06740, EC 1.4.3.21). Catalysed by primary-amine oxidase: AB1046_20040.
* L-Serine <=> 5,10-Methylenetetrahydromethanopterin. L-Serine + 5,6,7,8-Tetrahydromethanopterin <=> 5,10-Methylenetetrahydromethanopterin + Glycine + H2O (R09099, EC 2.1.2.1). Catalysed by glycine hydroxymethyltransferase: glyA.
* Chitobiose <=> N-Acetyl-D-glucosamine. Chitobiose + H2O <=> 2 N-Acetyl-D-glucosamine (R00022, EC 3.2.1.52). Catalysed by beta-N-acetylhexosaminidase: AB1046_15960.
* Uroporphyrinogen I <=> Coproporphyrinogen I. Uroporphyrinogen I <=> Coproporphyrinogen I + 4 CO2 (R04972, EC 4.1.1.37). Catalysed by uroporphyrinogen decarboxylase: hemE.
* Hydroxyproline <=> L-1-Pyrroline-3-hydroxy-5-carboxylate. Hydroxyproline + NAD+ <=> L-1-Pyrroline-3-hydroxy-5-carboxylate + NADH + H+ (R03291, EC 1.5.1.2). Catalysed by pyrroline-5-carboxylate reductase: proC.
* Hydroxyproline <=> L-1-Pyrroline-3-hydroxy-5-carboxylate. Hydroxyproline + NADP+ <=> L-1-Pyrroline-3-hydroxy-5-carboxylate + NADPH + H+ (R03293, EC 1.5.1.2). Catalysed by pyrroline-5-carboxylate reductase: proC.
* alpha-D-Ribose 1-phosphate <=> D-Ribose 5-phosphate (R01057, EC 5.4.2.2). Catalysed by phosphoglucomutase: pgm.
* UMP <=> Uridine. UMP + H2O <=> Uridine + Orthophosphate (R00963, EC 3.1.3.5). Catalysed by 5'-nucleotidase: AB1046_17735.
* UMP <=> Uracil. UMP + Diphosphate <=> Uracil + 5-Phospho-alpha-D-ribose 1-diphosphate (R00966, EC 2.4.2.9). Catalysed by uracil phosphoribosyltransferase: upp (AB1046_15180); pyrimidine operon attenuation protein / uracil phosphoribosyltransferase: pyrR (AB1046_04065).
* Thiamin diphosphate <=> Thiamin triphosphate. Thiamin diphosphate + ADP <=> Thiamin triphosphate + AMP (R11319, EC 2.7.4.3). Catalysed by adenylate kinase: AB1046_19920.
* Menaquinone <=> Menaquinol. Menaquinone + H+ + NADH <=> Menaquinol + NAD+ (R02964, EC 1.6.5.2). Catalysed by NAD(P)H dehydrogenase (quinone): AB1046_23310.
* 4-Hydroxybenzoate <=> 4-Hydroxybenzaldehyde. 4-Hydroxybenzaldehyde + NAD+ + H2O <=> 4-Hydroxybenzoate + NADH + H+ (R01293, EC 1.2.1.28). Catalysed by benzaldehyde dehydrogenase (NAD): AB1046_14515.
* 2-Polyprenyl-6-methoxy-1,4-benzoquinone <=> 2-Polyprenyl-3-methyl-6-methoxy-1,4-benzoquinone. 2-Polyprenyl-6-methoxy-1,4-benzoquinone + S-Adenosyl-L-methionine <=> 2-Polyprenyl-3-methyl-6-methoxy-1,4-benzoquinone + S-Adenosyl-L-homocysteine (R08774). Catalysed by demethylmenaquinone methyltransferase / 2-methoxy-6-polyprenyl-1,4-benzoquinol methylase: AB1046_19375.
* UDP-N-acetylmuramoyl-L-alanyl-gamma-D-glutamyl-meso-2,6-diaminopimelate <=> UDP-N-acetylmuramoyl-L-alanyl-D-glutamyl-6-carboxy-L-lysyl-D-alanyl-D-alanine. ATP + UDP-N-acetylmuramoyl-L-alanyl-gamma-D-glutamyl-meso-2,6-diaminopimelate + D-Alanyl-D-alanine <=> ADP + Orthophosphate + UDP-N-acetylmuramoyl-L-alanyl-D-glutamyl-6-carboxy-L-lysyl-D-alanyl-D-alanine (R04617, EC 6.3.2.10). Catalysed by UDP-N-acetylmuramoyl-tripeptide--D-alanyl-D-alanine ligase: murF (AB1046_01555).
* UDP-N-acetylmuramoyl-L-alanyl-D-glutamyl-6-carboxy-L-lysyl-D-alanyl-D-alanine <=> Undecaprenyl-diphospho-N-acetylmuramoyl-L-alanyl-D-glutamyl-meso-2,6-diaminopimeloyl-D-alanyl-D-alanine. UDP-N-acetylmuramoyl-L-alanyl-D-glutamyl-6-carboxy-L-lysyl-D-alanyl-D-alanine + di-trans,poly-cis-Undecaprenyl phosphate <=> UMP + Undecaprenyl-diphospho-N-acetylmuramoyl-L-alanyl-D-glutamyl-meso-2,6-diaminopimeloyl-D-alanyl-D-alanine (R05630, EC 2.7.8.13). Catalysed by phospho-N-acetylmuramoyl-pentapeptide-transferase: mraY (AB1046_01560).
* Cellobiose <=> D-Glucose. Cellobiose + H2O <=> 2 D-Glucose (R00306, EC 3.2.1.21). Catalysed by beta-glucosidase: AB1046_17810.
* Cellulose <=> Cellodextrin. Cellulose + H2O <=> Cellulose + Cellodextrin (R11307, EC 3.2.1.4). Catalysed by endoglucanase: AB1046_07545.
* Cellodextrin <=> Cellobiose. Cellodextrin + (n-2) H2O <=> (n-2) D-Glucose + Cellobiose (R02887, EC 3.2.1.21). Catalysed by beta-glucosidase: AB1046_17810.
* Cellodextrin <=> Cellobiose (R11308, EC 3.2.1.4). Catalysed by endoglucanase: AB1046_07545.
* beta-D-Glucoside <=> D-Glucose. beta-D-Glucoside + H2O <=> D-Glucose + ROH (R03527, EC 3.2.1.21). Catalysed by beta-glucosidase: AB1046_17810.
* D-Glucarate <=> 5-Dehydro-4-deoxy-D-glucarate. D-Glucarate <=> 5-Dehydro-4-deoxy-D-glucarate + H2O (R02752, EC 4.2.1.40). Catalysed by glucarate dehydratase: AB1046_03435.
* 5-Dehydro-4-deoxy-D-glucarate <=> 2,5-Dioxopentanoate. 5-Dehydro-4-deoxy-D-glucarate <=> 2,5-Dioxopentanoate + H2O + CO2 (R02279, EC 4.2.1.41). Catalysed by 5-dehydro-4-deoxyglucarate dehydratase: kdgD (AB1046_03445).
* D-Glucarate <=> 2-Dehydro-3-deoxy-D-glucarate. D-Glucarate <=> 2-Dehydro-3-deoxy-D-glucarate + H2O (R08056, EC 4.2.1.40). Catalysed by glucarate dehydratase: AB1046_03435.
* L-Arabinose <=> L-Ribulose (R01761, EC 5.3.1.4). Catalysed by L-arabinose isomerase: araA (AB1046_19155).
* O-Succinyl-L-homoserine <=> 2-Oxobutanoate. O-Succinyl-L-homoserine + H2O <=> 2-Oxobutanoate + Succinate + Ammonia (R00999, EC 2.5.1.48). Catalysed by cystathionine gamma-synthase: AB1046_06955.
* O-Succinyl-L-homoserine <=> L-Homocysteine. O-Succinyl-L-homoserine + Hydrogen sulfide <=> L-Homocysteine + Succinate (R01288, EC 2.5.1.48). Catalysed by cystathionine gamma-synthase: AB1046_06955.
* Phenylacetyl-CoA <=> Phenylacetic acid. Phenylacetyl-CoA + H2O <=> Phenylacetic acid + CoA (R09840, EC 3.1.2.-). Catalysed by acyl-CoA thioesterase: paaI (AB1046_13470).
* 3-Oxoadipate <=> 2-Maleylacetate. 3-Oxoadipate + NAD+ <=> 2-Maleylacetate + NADH + H+ (R02988, EC 1.3.1.32). Catalysed by maleylacetate reductase: AB1046_13135.
* 3-Oxoadipate <=> 2-Maleylacetate. 3-Oxoadipate + NADP+ <=> 2-Maleylacetate + NADPH + H+ (R02989, EC 1.3.1.32). Catalysed by maleylacetate reductase: AB1046_13135.
* 3,4-Dihydroxyphenylacetaldehyde <=> 3,4-Dihydroxyphenylacetate. 3,4-Dihydroxyphenylacetaldehyde + NAD+ + H2O <=> 3,4-Dihydroxyphenylacetate + NADH + H+ (R03300, EC 1.2.1.39). Catalysed by phenylacetaldehyde dehydrogenase: AB1046_07785.
* 3-Hydroxyanthranilate <=> Cinnavalininate. 2 3-Hydroxyanthranilate + 4 Oxygen <=> Cinnavalininate + 2 Superoxide + 2 Hydrogen peroxide + 2 H+ (R02670, EC 1.11.1.6). Catalysed by catalase: AB1046_01860.
* Nicotinate D-ribonucleotide <=> Deamino-NAD+. Deamino-NAD+ + H2O <=> AMP + Nicotinate D-ribonucleotide (R03004, EC 3.6.1.22). Catalysed by NAD+ diphosphatase: nudC (AB1046_20820).
* Nicotinate D-ribonucleotide <=> Nicotinate D-ribonucleoside. Nicotinate D-ribonucleotide + H2O <=> Nicotinate D-ribonucleoside + Orthophosphate (R03346, EC 3.1.3.5). Catalysed by 5'-nucleotidase: AB1046_17735.
* NAD+ <=> NADP+. NADPH + NAD+ <=> NADP+ + NADH (R00112, EC 1.6.1.1). Catalysed by NAD(P) transhydrogenase: sthA (AB1046_05990).
* NAD+ <=> NADP+. NADPH + NAD+ + H+ <=> NADP+ + NADH + H+ (R13176, EC 7.1.1.1). Catalysed by proton-translocating NAD(P)+ transhydrogenase subunit beta: pntB (AB1046_10545).
* dGDP <=> dGTP. dGTP + Pyruvate <=> dGDP + Phosphoenolpyruvate (R01858, EC 2.7.1.40). Catalysed by pyruvate kinase: pyk.
* dGDP <=> dGMP. ATP + dGMP <=> ADP + dGDP (R02090, EC 2.7.4.8). Catalysed by guanylate kinase: gmk.
* dCDP <=> dCMP. ATP + dCMP <=> ADP + dCDP (R01665, EC 2.7.4.25). Catalysed by CMP/dCMP kinase: cmk.
* Links Enzyme N6-(lipoyl)lysine + 4-Methyl-2-oxopentanoate and [Dihydrolipoyllysine-residue (2-methylpropanoyl)transferase] S-(3-methylbutanoyl)dihydrolipoyllysine. 4-Methyl-2-oxopentanoate + Enzyme N6-(lipoyl)lysine <=> [Dihydrolipoyllysine-residue (2-methylpropanoyl)transferase] S-(3-methylbutanoyl)dihydrolipoyllysine + CO2 (R01702, EC 1.2.4.4). Catalysed by 2-oxoisovalerate dehydrogenase E1 component subunit alpha: pdhA.
* L-Alanine <=> Pyruvate. L-Alanine + NAD+ + H2O <=> Pyruvate + Ammonia + NADH + H+ (R00396, EC 1.4.1.1). Catalysed by alanine dehydrogenase: ald (AB1046_12720).
* L-Alanine <=> D-Alanine (R00401, EC 5.1.1.1). Catalysed by alanine racemase: alr (AB1046_20090).
* Indole <=> L-Tryptophan. L-Serine + Indole <=> L-Tryptophan + H2O (R00674, EC 4.2.1.20). Catalysed by tryptophan synthase alpha chain: trpA.
* D-Gluconic acid <=> 6-Phospho-D-gluconate. ATP + D-Gluconic acid <=> ADP + 6-Phospho-D-gluconate (R01737, EC 2.7.1.12). Catalysed by gluconokinase: AB1046_05035.
* O-Phospho-L-serine <=> L-Cysteine. O-Phospho-L-serine + Hydrogen sulfide <=> L-Cysteine + Orthophosphate (R07274, EC 2.5.1.47). Catalysed by cysteine synthase: cysK.
* Thymidine <=> dTMP. dTMP + H2O <=> Thymidine + Orthophosphate (R01569, EC 3.1.3.5). Catalysed by 5'-nucleotidase: AB1046_17735.
* 3-Oxopimeloyl-CoA <=> Glutaryl-CoA. 3-Oxopimeloyl-CoA + CoA <=> Glutaryl-CoA + Acetyl-CoA (R05586, EC 2.3.1.16). Catalysed by acetyl-CoA acyltransferase: AB1046_07025.
* Urea-1-carboxylate <=> CO2. Urea-1-carboxylate + H2O <=> 2 CO2 + 2 Ammonia (R00005, EC 3.5.1.54). Catalysed by allophanate hydrolase: atzF (AB1046_14670).
* HCO3- <=> CO2. HCO3- + H+ <=> CO2 + H2O (R10092, EC 4.2.1.1). Catalysed by carbonic anhydrase: AB1046_21925.
* ADP-glucose <=> alpha-Maltose 1-phosphate. ADP-glucose + D-Glucose 1-phosphate <=> ADP + alpha-Maltose 1-phosphate (R11530, EC 2.4.1.342). Catalysed by alpha-maltose-1-phosphate synthase: glgA (AB1046_03000).
* alpha-Maltose 1-phosphate <=> Amylose. alpha-Maltose 1-phosphate + Amylose(n) <=> Orthophosphate + Amylose(n+2) (R09994, EC 2.4.99.16). Catalysed by starch synthase (maltosyl-transferring): AB1046_11975.
* Maltose <=> D-Glucose. Amylose + n D-Glucose <=> n Maltose (R05196, EC 2.4.1.25). Catalysed by 4-alpha-glucanotransferase: malQ.
* Naringenin <=> Naringenin 7-O-beta-D-glucoside. Naringenin 7-O-beta-D-glucoside + H2O <=> Naringenin + beta-D-Glucose (R13081, EC 3.2.1.21). Catalysed by beta-glucosidase: AB1046_17810.
* Tyramine <=> 4-Hydroxyphenylacetaldehyde. Tyramine + H2O + Oxygen <=> 4-Hydroxyphenylacetaldehyde + Ammonia + Hydrogen peroxide (R02382, EC 1.4.3.21). Catalysed by primary-amine oxidase: AB1046_20040.
* 1,3-Diaminopropane <=> 3-Aminopropanal. 1,3-Diaminopropane + Oxygen + H2O <=> 3-Aminopropanal + Ammonia + Hydrogen peroxide (R03139, EC 1.4.3.21). Catalysed by primary-amine oxidase: AB1046_20040.
* (S)-4-Hydroxymandelonitrile <=> Dhurrin. Dhurrin + H2O <=> (S)-4-Hydroxymandelonitrile + beta-D-Glucose (R10035, EC 3.2.1.21). Catalysed by beta-glucosidase: AB1046_17810.
* 2-Hydroxyhepta-2,4-dienedioate <=> 2,4-Dihydroxyhept-2-enedioate. 2-Hydroxyhepta-2,4-dienedioate + H2O <=> 2,4-Dihydroxyhept-2-enedioate (R06897, EC 4.2.1.-). Catalysed by 2-oxo-hept-3-ene-1,7-dioate hydratase: hpaH (AB1046_02595).
* 2-Oxohept-3-enedioate <=> 2,4-Dihydroxyhept-2-enedioate. 2-Oxohept-3-enedioate + H2O <=> 2,4-Dihydroxyhept-2-enedioate (R04132, EC 4.2.1.-). Catalysed by 2-oxo-hept-3-ene-1,7-dioate hydratase: hpaH.
* Dopamine <=> 3,4-Dihydroxyphenylacetaldehyde. Dopamine + H2O + Oxygen <=> 3,4-Dihydroxyphenylacetaldehyde + Ammonia + Hydrogen peroxide (R04300, EC 1.4.3.21). Catalysed by primary-amine oxidase: AB1046_20040.
* Propanoate <=> Propanoyl-CoA. ATP + Propanoate + CoA <=> AMP + Diphosphate + Propanoyl-CoA (R00925, EC 6.2.1.1). Catalysed by acetyl-CoA synthetase: acs.
* Glycerone <=> Glycerone phosphate. Phosphoenolpyruvate + Glycerone <=> Pyruvate + Glycerone phosphate (R01012, EC 2.7.1.121). Catalysed by phosphoenolpyruvate---glycerone phosphotransferase subunit DhaK: dhaK (AB1046_00760); phosphoenolpyruvate---glycerone phosphotransferase subunit DhaL: dhaL (AB1046_00765).
* N-Methylputrescine <=> 1-Methylpyrrolinium. N-Methylputrescine + Oxygen + H+ <=> 1-Methylpyrrolinium + Hydrogen peroxide + Ammonia (R04027, EC 1.4.3.21). Catalysed by primary-amine oxidase: AB1046_20040.
* 3,4-Dihydroxymandelaldehyde <=> 3,4-Dihydroxyphenylethyleneglycol. 3,4-Dihydroxyphenylethyleneglycol + NAD+ <=> 3,4-Dihydroxymandelaldehyde + NADH + H+ (R04880, EC 1.1.1.1). Catalysed by alcohol dehydrogenase, propanol-preferring: adhP.
* D-Galactose <=> D-Tagatose (R13545, EC 5.3.1.4). Catalysed by L-arabinose isomerase: araA.
* Raffinose <=> Sucrose. Raffinose + H2O <=> D-Galactose + Sucrose (R01103, EC 3.2.1.22). Catalysed by alpha-galactosidase: AB1046_06000, AB1046_09780.
* Melibiose <=> D-Glucose. Melibiose + H2O <=> D-Galactose + D-Glucose (R01101, EC 3.2.1.22). Catalysed by alpha-galactosidase: AB1046_06000, AB1046_09780.
* D-Gal alpha 1->6D-Gal alpha 1->6D-Glucose <=> D-Galactose. D-Gal alpha 1->6D-Gal alpha 1->6D-Glucose + H2O <=> D-Galactose + Melibiose (R05549, EC 3.2.1.22). Catalysed by alpha-galactosidase: AB1046_06000, AB1046_09780.
* Raffinose <=> Stachyose. Stachyose + H2O <=> Raffinose + D-Galactose (R03634, EC 3.2.1.22). Catalysed by alpha-galactosidase: AB1046_06000, AB1046_09780.
* sn-Glycerol 3-phosphate <=> Glycerol. ATP + Glycerol <=> ADP + sn-Glycerol 3-phosphate (R00847, EC 2.7.1.30). Catalysed by glycerol kinase: glpK (AB1046_19070).
* 1-Aminocyclopropane-1-carboxylate <=> 2-Oxobutanoate. 1-Aminocyclopropane-1-carboxylate + H2O <=> 2-Oxobutanoate + Ammonia (R00997, EC 3.5.99.7). Catalysed by 1-aminocyclopropane-1-carboxylate deaminase: AB1046_02665.
* Lactosylceramide <=> Globotriaosylceramide. H2O + Globotriaosylceramide <=> D-Galactose + Lactosylceramide (R05961, EC 3.2.1.22). Catalysed by alpha-galactosidase: AB1046_06000, AB1046_09780.
* CDP-diacylglycerol <=> Phosphatidylglycerophosphate. CDP-diacylglycerol + sn-Glycerol 3-phosphate <=> CMP + Phosphatidylglycerophosphate (R01801, EC 2.7.8.5). Catalysed by CDP-diacylglycerol---glycerol-3-phosphate 3-phosphatidyltransferase: pgsA (AB1046_01185).
* Cardiolipin <=> Phosphatidylglycerol. 2 Phosphatidylglycerol <=> Cardiolipin + Glycerol (R07390, EC 2.7.8.-). Catalysed by cardiolipin synthase A/B: AB1046_04290.
* D-Glucose 6-phosphate <=> D-Fructose 6-phosphate (R00771, EC 5.3.1.9). Catalysed by glucose-6-phosphate isomerase: pgi.
* Cys-Gly <=> Glycine + L-Cysteine. Cys-Gly + H2O <=> L-Cysteine + Glycine (R00899, EC 3.4.11.2). Catalysed by aminopeptidase N: pepN (AB1046_23245).
* R-S-Cysteinylglycine <=> S-Substituted L-cysteine. R-S-Cysteinylglycine + H2O <=> S-Substituted L-cysteine + Glycine (R04951, EC 3.4.11.2). Catalysed by aminopeptidase N: pepN.
* Glutathione disulfide <=> Glutathione. Hydrogen peroxide + 2 Glutathione <=> Glutathione disulfide + 2 H2O (R00274, EC 1.11.1.9). Catalysed by glutathione peroxidase: AB1046_20075.
* ITP <=> IMP. ITP + H2O <=> IMP + Diphosphate (R00720, EC 3.6.1.66). Catalysed by XTP/dITP diphosphohydrolase: rdgB.
* ITP <=> IDP. ATP + IDP <=> ADP + ITP (R00722, EC 2.7.4.6). Catalysed by nucleoside-diphosphate kinase: ndk.
* Ethanol <=> Acetaldehyde. Ethanol + NAD+ <=> Acetaldehyde + NADH + H+ (R00754, EC 1.1.1.1). Catalysed by alcohol dehydrogenase, propanol-preferring: adhP.
* D-Ribose <=> D-Ribose 5-phosphate. ATP + D-Ribose <=> ADP + D-Ribose 5-phosphate (R01051, EC 2.7.1.15). Catalysed by ribokinase: AB1046_05405.
* 1,4-beta-D-Xylan <=> D-Xylose. D-Xylose + 1,4-beta-D-Xylan <=> 1,4-beta-D-Xylan + H2O (R01433, EC 3.2.1.37). Catalysed by xylan 1,4-beta-xylosidase: AB1046_02625.
* D-Xylose <=> D-Xylulose (R01432, EC 5.3.1.5). Catalysed by xylose isomerase: xylA.
* Deoxycytidine <=> dCMP. dCMP + H2O <=> Deoxycytidine + Orthophosphate (R01664, EC 3.1.3.5). Catalysed by 5'-nucleotidase: AB1046_17735.
* O-Acetyl-L-homoserine <=> L-Homoserine. Acetyl-CoA + L-Homoserine <=> CoA + O-Acetyl-L-homoserine (R01776, EC 2.3.1.31). Catalysed by homoserine O-acetyltransferase/O-succinyltransferase: AB1046_14405.
* O-Acetyl-L-homoserine <=> L-Homocysteine. O-Acetyl-L-homoserine + Thiosulfate + Thioredoxin + H+ <=> L-Homocysteine + Sulfite + Thioredoxin disulfide + Acetate (R02026). Catalysed by cystathionine gamma-synthase: AB1046_06955.
* Nicotinamide-beta-riboside <=> Nicotinamide D-ribonucleotide. Nicotinamide D-ribonucleotide + H2O <=> Nicotinamide-beta-riboside + Orthophosphate (R02323, EC 3.1.3.5). Catalysed by 5'-nucleotidase: AB1046_17735.
* Nicotinamide D-ribonucleotide <=> NAD+. NAD+ + H2O <=> AMP + Nicotinamide D-ribonucleotide (R00103, EC 3.6.1.22). Catalysed by NAD+ diphosphatase: nudC.
* Nicotinamide D-ribonucleotide <=> NAD+. ATP + Nicotinamide D-ribonucleotide <=> Diphosphate + NAD+ (R00137, EC 2.7.7.18). Catalysed by nicotinate-nucleotide adenylyltransferase: nadD.
* L-Rhamnose <=> L-Rhamnulose (R02437, EC 5.3.1.14). Catalysed by L-rhamnose isomerase / sugar isomerase: rhaI (AB1046_18795).
* Deoxyuridine <=> dUMP. dUMP + H2O <=> Deoxyuridine + Orthophosphate (R02102, EC 3.1.3.5). Catalysed by 5'-nucleotidase: AB1046_17735.
* beta-D-Fructose 6-phosphate <=> alpha-D-Glucose 6-phosphate. alpha-D-Glucose 6-phosphate <=> beta-D-Fructose 6-phosphate (R02740, EC 5.3.1.9). Catalysed by glucose-6-phosphate isomerase: pgi.
* 2-Deoxy-D-ribose 5-phosphate <=> D-Glyceraldehyde 3-phosphate. 2-Deoxy-D-ribose 5-phosphate <=> D-Glyceraldehyde 3-phosphate + Acetaldehyde (R01066, EC 4.1.2.4). Catalysed by deoxyribose-phosphate aldolase: deoC (AB1046_22240).
* 2-Deoxy-D-ribose 5-phosphate <=> Deoxyribose. 2-Deoxy-D-ribose 5-phosphate + ADP <=> Deoxyribose + ATP (R02750, EC 2.7.1.15). Catalysed by ribokinase: AB1046_05405.
* UDP-N-acetylmuramoyl-L-alanine <=> UDP-N-acetylmuramoyl-L-alanyl-D-glutamate. ATP + UDP-N-acetylmuramoyl-L-alanine + D-Glutamate <=> ADP + Orthophosphate + UDP-N-acetylmuramoyl-L-alanyl-D-glutamate (R02783, EC 6.3.2.9). Catalysed by UDP-N-acetylmuramoylalanine--D-glutamate ligase: murD (AB1046_01565).
* UDP-N-acetylmuramoyl-L-alanyl-gamma-D-glutamyl-L-lysine <=> UDPMurNAc(oyl-L-Ala-D-gamma-Glu-L-Lys-D-Ala-D-Ala). ATP + UDP-N-acetylmuramoyl-L-alanyl-gamma-D-glutamyl-L-lysine + D-Alanyl-D-alanine <=> ADP + Orthophosphate + UDPMurNAc(oyl-L-Ala-D-gamma-Glu-L-Lys-D-Ala-D-Ala) (R04573, EC 6.3.2.10). Catalysed by UDP-N-acetylmuramoyl-tripeptide--D-alanyl-D-alanine ligase: murF.
* UDPMurNAc(oyl-L-Ala-D-gamma-Glu-L-Lys-D-Ala-D-Ala) <=> MurAc(oyl-L-Ala-D-gamma-Glu-L-Lys-D-Ala-D-Ala)-diphospho-undecaprenol. UDPMurNAc(oyl-L-Ala-D-gamma-Glu-L-Lys-D-Ala-D-Ala) + di-trans,poly-cis-Undecaprenyl phosphate <=> UMP + MurAc(oyl-L-Ala-D-gamma-Glu-L-Lys-D-Ala-D-Ala)-diphospho-undecaprenol (R05629, EC 2.7.8.13). Catalysed by phospho-N-acetylmuramoyl-pentapeptide-transferase: mraY.
* XTP <=> Xanthosine 5'-phosphate. XTP + H2O <=> Xanthosine 5'-phosphate + Diphosphate (R02720, EC 3.6.1.66). Catalysed by XTP/dITP diphosphohydrolase: rdgB.
* Pantetheine <=> Pantetheine 4'-phosphate. ATP + Pantetheine <=> ADP + Pantetheine 4'-phosphate (R02971, EC 2.7.1.33). Catalysed by type I pantothenate kinase: coaA.
* UDP-N-acetylmuramoyl-L-alanine <=> UDP-N-acetylmuramate. ATP + UDP-N-acetylmuramate + L-Alanine <=> ADP + Orthophosphate + UDP-N-acetylmuramoyl-L-alanine (R03193, EC 6.3.2.8). Catalysed by UDP-N-acetylmuramate--alanine ligase: murC (AB1046_01580).
* O-Acetyl-L-homoserine <=> L-Cystathionine. O-Acetyl-L-homoserine + L-Cysteine <=> L-Cystathionine + Acetate (R03217, EC 2.5.1.48). Catalysed by cystathionine gamma-synthase: AB1046_06955.
* 3-Carboxy-cis,cis-muconate <=> 3,4-Dihydroxybenzoate. 3,4-Dihydroxybenzoate + Oxygen <=> 3-Carboxy-cis,cis-muconate (R01631, EC 1.13.11.3). Catalysed by protocatechuate 3,4-dioxygenase, beta subunit: pcaH (AB1046_05120).
* 2-Carboxy-2,5-dihydro-5-oxofuran-2-acetate <=> 2-Oxo-2,3-dihydrofuran-5-acetate. 2-Carboxy-2,5-dihydro-5-oxofuran-2-acetate <=> 2-Oxo-2,3-dihydrofuran-5-acetate + CO2 (R03470, EC 4.1.1.44). Catalysed by 4-carboxymuconolactone decarboxylase: pcaC (AB1046_05100).
* Carbamate <=> Carbamoyl phosphate. ATP + Carbamate <=> ADP + Carbamoyl phosphate (R01395, EC 6.3.5.5). Catalysed by carbamoyl-phosphate synthase large subunit: carB.
* Aminoacetone <=> Methylglyoxal. Aminoacetone + H2O + Oxygen <=> Methylglyoxal + Ammonia + Hydrogen peroxide (R02529, EC 1.4.3.21). Catalysed by primary-amine oxidase: AB1046_20040.
* Phylloquinone <=> Phylloquinol. Phylloquinone + NADH + H+ <=> Phylloquinol + NAD+ (R03816, EC 1.6.5.2). Catalysed by NAD(P)H dehydrogenase (quinone): AB1046_23310.
* Glutaminyl-tRNA <=> L-Glutamyl-tRNA(Gln). Glutaminyl-tRNA + L-Glutamate + Orthophosphate + ADP <=> L-Glutamyl-tRNA(Gln) + L-Glutamine + ATP + H2O (R03905, EC 6.3.5.7). Catalysed by aspartyl-tRNA(Asn)/glutamyl-tRNA(Gln) amidotransferase subunit B: gatB (AB1046_11695); aspartyl-tRNA(Asn)/glutamyl-tRNA(Gln) amidotransferase subunit C: gatC (AB1046_11705).
* alpha-D-Galactosyl-(1->4)-beta-D-galactosyl-(1->4)-beta-D-glucosyl-(1<->1)-ceramide <=> Lactosylceramide. alpha-D-Galactosyl-(1->4)-beta-D-galactosyl-(1->4)-beta-D-glucosyl-(1<->1)-ceramide + H2O <=> D-Galactose + Lactosylceramide (R03618, EC 3.2.1.22). Catalysed by alpha-galactosidase: AB1046_06000, AB1046_09780.
* 2-Methylbut-2-enoyl-CoA <=> (S)-2-Methylbutanoyl-CoA. (S)-2-Methylbutanoyl-CoA + Acceptor <=> 2-Methylbut-2-enoyl-CoA + Reduced acceptor (R03172, EC 1.3.8.7). Catalysed by acyl-CoA dehydrogenase: AB1046_08900.
* Cortolone <=> Tetrahydrocortisone. Cortolone + NAD+ <=> Tetrahydrocortisone + NADH + H+ (R04831, EC 1.1.1.53). Catalysed by 3alpha(or 20beta)-hydroxysteroid dehydrogenase: AB1046_03170.
* Cortol <=> Urocortisol. Cortol + NAD+ <=> Urocortisol + NADH + H+ (R04834, EC 1.1.1.53). Catalysed by 3alpha(or 20beta)-hydroxysteroid dehydrogenase: AB1046_03170.
* Pregnanediol <=> Pregnanolone. Pregnanediol + NAD+ <=> Pregnanolone + NADH + H+ (R04847, EC 1.1.1.53). Catalysed by 3alpha(or 20beta)-hydroxysteroid dehydrogenase: AB1046_03170.
* Phenylpropanoate <=> cis-3-(Carboxy-ethyl)-3,5-cyclo-hexadiene-1,2-diol. Phenylpropanoate + Oxygen + NADH + H+ <=> cis-3-(Carboxy-ethyl)-3,5-cyclo-hexadiene-1,2-diol + NAD+ (R06782, EC 1.14.12.19). Catalysed by 3-phenylpropionate/trans-cinnamate dioxygenase ferredoxin reductase component: AB1046_14665, AB1046_20545.
* L-Selenocysteine <=> L-Selenocystathionine. O-Phosphorylhomoserine + L-Selenocysteine <=> L-Selenocystathionine + Orthophosphate (R04944, EC 2.5.1.48). Catalysed by cystathionine gamma-synthase: AB1046_06955.
* Selenohomocysteine <=> L-Selenomethionine. Selenohomocysteine + 5-Methyltetrahydropteroyltri-L-glutamate <=> L-Selenomethionine + Tetrahydropteroyltri-L-glutamate (R09365, EC 2.1.1.13, 2.1.1.14). Catalysed by 5-methyltetrahydrofolate--homocysteine methyltransferase: metH; 5-methyltetrahydropteroyltriglutamate--homocysteine methyltransferase: metE.
* L-Selenomethionine <=> Selenomethionyl-tRNA(Met). ATP + L-Selenomethionine + tRNA(Met) <=> AMP + Diphosphate + Selenomethionyl-tRNA(Met) (R04773, EC 6.1.1.10). Catalysed by methionyl-tRNA synthetase: metG (AB1046_13225), metG (AB1046_21615).
* L-Selenocysteine <=> L-Selenocystathionine. O-Succinyl-L-homoserine + L-Selenocysteine <=> L-Selenocystathionine + Succinate (R04946, EC 2.5.1.48). Catalysed by cystathionine gamma-synthase: AB1046_06955.
* trans-3-Chloroallyl aldehyde <=> trans-3-Chloro-2-propene-1-ol. trans-3-Chloro-2-propene-1-ol + NAD+ <=> trans-3-Chloroallyl aldehyde + NADH + H+ (R05233, EC 1.1.1.1). Catalysed by alcohol dehydrogenase, propanol-preferring: adhP.
* cis-3-Chloroallyl aldehyde <=> cis-3-Chloro-2-propene-1-ol. cis-3-Chloro-2-propene-1-ol + NAD+ <=> cis-3-Chloroallyl aldehyde + NADH + H+ (R05234, EC 1.1.1.1). Catalysed by alcohol dehydrogenase, propanol-preferring: adhP.
* 2-Chloromaleylacetate <=> 2-Maleylacetate. 2-Chloromaleylacetate + NADH <=> 2-Maleylacetate + NAD+ + Cl- (R05355, EC 1.3.1.32). Catalysed by maleylacetate reductase: AB1046_13135.
* Linamarin <=> Acetone cyanohydrin. Linamarin + H2O <=> Acetone cyanohydrin + beta-D-Glucose (R10040, EC 3.2.1.21). Catalysed by beta-glucosidase: AB1046_17810.
* Bilirubin <=> Biliverdin. Bilirubin + Oxidised coenzyme F420-(gamma-Glu)n <=> Biliverdin + Reduced coenzyme F420-(gamma-Glu)n (R12481, EC 1.3.98.-). Catalysed by F420H(2)-dependent biliverdin reductase: AB1046_01660.
* Daidzin <=> Daidzein. Daidzin + H2O <=> Daidzein + beta-D-Glucose (R13051, EC 3.2.1.21). Catalysed by beta-glucosidase: AB1046_17810.
* Acyl-[acyl-carrier protein] + Malonyl-[acyl-carrier protein] <=> 3-Oxoacyl-[acyl-carrier protein] + CO2 + Acyl-carrier protein (R02768, EC 2.3.1.179). Catalysed by 3-oxoacyl-[acyl-carrier-protein] synthase II: fabF.

Other genes on the map
* atpB (AB1046_12150): F-type H+-transporting ATPase subunit a [K02108]
* AB1046_12145: ATP synthase F0 subunit C [K02110]
* atpA (AB1046_12130): F-type H+/Na+-transporting ATPase subunit alpha [K02111; EC 7.1.2.2, 7.2.2.1]
* atpD (AB1046_12120): F-type H+/Na+-transporting ATPase subunit beta [K02112; EC 7.1.2.2, 7.2.2.1]
* AB1046_12125: F0F1 ATP synthase subunit gamma [K02115]
* ctaD (AB1046_08535): cytochrome c oxidase subunit I [K02274; EC 7.1.1.9]
* coxB (AB1046_08540): cytochrome c oxidase subunit II [K02275; EC 7.1.1.9]
* AB1046_08500: Rieske 2Fe-2S domain-containing protein [K03890; EC 7.1.1.8]

Modules complete in this genome
* Valine/isoleucine biosynthesis, pyruvate => valine / 2-oxobutanoate => isoleucine (M00019)
* Serine biosynthesis, glycerate-3P => serine (M00020)
* Cysteine biosynthesis, serine => cysteine (M00021)
* Histidine biosynthesis, PRPP => histidine (M00026)
* Ornithine biosynthesis, glutamate => ornithine (M00028)
* De novo purine biosynthesis, PRPP + glutamine => IMP (M00048)
* Adenine ribonucleotide biosynthesis, IMP => ADP,ATP (M00049)
* Deoxyribonucleotide biosynthesis, ADP/GDP/CDP/UDP => dATP/dGTP/dCTP/dUTP (M00053)
* Succinate dehydrogenase, prokaryotes (M00149)
* Citrate cycle, first carbon oxidation, oxaloacetate => 2-oxoglutarate (M00010)
* Citrate cycle, second carbon oxidation, 2-oxoglutarate => oxaloacetate (M00011)
* Glyoxylate cycle (M00012)
* Glycolysis, core module involving three-carbon compounds (M00002)
* Pentose phosphate pathway, oxidative phase, glucose-6P => ribulose-5P (M00006)
* Pentose phosphate pathway, non-oxidative phase, fructose-6P => ribose-5P (M00007)
* Proline biosynthesis, glutamate => proline (M00015)
* Lysine biosynthesis, succinyl-DAP pathway, aspartate => lysine (M00016)
* Coenzyme A biosynthesis, pantothenate => CoA (M00120)
* C5 isoprenoid biosynthesis, non-mevalonate pathway (M00096)
* Cytochrome bc1 complex respiratory unit (M00151)
* Cytochrome c oxidase, prokaryotes (M00155)
* UDP-Glc biosynthesis, Glc => UDP-Glc (M00549)
* Galactonate degradation, De Ley-Doudoroff pathway, galactonate => glycerate-3P (M00552)
* Glycine cleavage system (M00621)
* Isoleucine biosynthesis, threonine => 2-oxobutanoate => isoleucine (M00570)
* F-type ATPase, prokaryotes and chloroplasts (M00157)
* Phosphate acetyltransferase-acetate kinase pathway, acetyl-CoA => acetate (M00579)
* Leucine biosynthesis, 2-oxoisovalerate => 2-oxoisocaproate (M00432)
* Pyruvate oxidation, pyruvate => acetyl-CoA (M00307)
* dTDP-L-Rha biosynthesis, Glc-1P => dTDP-L-Rha (M00793)
* Lipoic acid biosynthesis, plants and bacteria, octanoyl-ACP => dihydrolipoyl-E2/H (M00881)
* Pyrimidine deoxyribonucleotide biosynthesis, UDP => dTTP (M00938)
* UDP-GlcNAc biosynthesis, prokaryotes, Fru-6P => UDP-GlcNAc (M00909)
* Pyridoxal phosphate biosynthesis, R5P + glyceraldehyde-3P + glutamine => pyridoxal-P (M00916)
* UDP-MurNAc biosynthesis, Fru-6P => UDP-MurNAc (M00995)
* UDP-ManNAcA biosynthesis, UDP-GlcNAc => UDP-ManNAcA (M01014)
* Methylcitrate cycle (M00982)
* GDP-Man biosynthesis, Fru-6P => GDP-Man (M01000)
